One subsystem of workspaceTestingODEs (franciscozorrilla/Chalmers-iGEM2018), a genome-scale metabolic model of an organism or community that the file does not name: 7 reactions.

1. acetaldehyde dehydrogenase (acetylating)
   Acetaldehyde + CoA + NAD+ → Acetyl-CoA + NADH  (c_ere)

2. acetyl-CoA carboxylase
   Acetyl-CoA + ATP + CO2 + H2O → ADP + Malonyl-CoA + Phosphate  (c_ere)

3. 2-isopropylmalate synthase
   3-Methyl-2-oxobutanoate + Acetyl-CoA + H2O → 3-Carboxy-3-hydroxy-4-methylpentanoate + CoA  (c_ere)

4. pyruvate formate lyase, EC 2.3.1.54
   Acetyl-CoA + Formate → CoA + Pyruvate  (c_ere)

5. malic enzyme
   CO2 + NADH + Pyruvate → L-Malate + NAD+  (c_ere) Closed in the default model.

6. phosphotransacetylase, EC 2.3.1.8
   Acetyl phosphate + CoA ⇌ Acetyl-CoA + Phosphate  (c_ere)

7. acetate kinase, EC 2.7.2.1
   Acetyl phosphate + ADP → Acetate + ATP  (c_ere)

Subsystem: Pyruvate Metabolism